One subsystem of SRR9274917.asm1 (Gibbons-Lab/2021_microbiome_course_data), a genome-scale metabolic model of an organism or community that the file does not name: 4 reactions and 1 gene.
The model file names no subsystems; reactions are grouped by the subsystem or pathway that their identifiers have in BiGG, VMH, KEGG or MetaCyc, so a group may be only a fragment of its pathway.

1. Fatty acid biosynthesis (n-C14:1)
   Dodecanoyl-ACP (n-C12:0ACP) + 2 H+ + Malonyl-[acyl-carrier protein] + NADPH → Acyl carrier protein + CO2 + H2O + NADP+ + Cis-tetradec-7-enoyl-[acyl-carrier protein] (n-C14:1)  (cytosol)
   MetaNetX MNXR99417

2. B-ketoacyl synthetase (octadecanoate), EC 2.3.1.41
   Acetyl-CoA + 23 H+ + 8 Malonyl CoA + 16 NADPH → 8 CO2 + 9 CoA + 7 H2O + 16 NADP+ + Octadecanoate (n-C18:0)  (cytosol)
   Genes: k141_126_31
   MetaNetX MNXR100911

3. B-ketoacyl synthetase (n-C18:1)
   Acetyl-CoA + 22 H+ + 8 Malonyl CoA + 15 NADPH → 8 CO2 + 9 CoA + 7 H2O + 15 NADP+ + Octadecenoate (n-C18:1)  (cytosol)
   Genes: k141_126_31
   MetaNetX MNXR100915

4. B-ketoacyl synthetase (n-C16:1)
   Acetyl-CoA + 19 H+ + 7 Malonyl CoA + 13 NADPH → 7 CO2 + 8 CoA + 6 H2O + Hexadecenoate (n-C16:1) + 13 NADP+  (cytosol)
   Genes: k141_126_31
   MetaNetX MNXR100923

Subsystem: Fatty acid synthesis